KBase model GCF_000018885.1: Reactions with no subsystem (part 2 of 2)
Organism: Renibacterium salmoninarum ATCC 33209
184 reactions and 162 genes.

- 12-methyl-3-hydroxy-tetra-decanoyl-ACP -> H2O + 12-methyl-trans-tetra-dec-2-enoyl-ACP in the cytosol. 12-methyl-3-hydroxy-tetra-decanoyl-ACP hydro-lyase (EC 4.2.1.0), no gene assigned.
- NADPH + H+ + 12-methyl-trans-tetra-dec-2-enoyl-ACP -> NADP + 12-methyl-tetra-decanoyl-ACP in the cytosol. 12-methyl-trans-tetra-dec-2-enoyl-ACP:NADP+ oxidoreductase (A-specific) (EC 1.3.1.0), encoded by RSAL33209_RS09270.
- Malonyl-acyl-carrierprotein- + 12-methyl-tetra-decanoyl-ACP -> CO2 + ACP + 14-methyl-3-oxo-hexa-decanoyl-ACP in the cytosol. 12-methyl-tetra-decanoyl-ACP:malonyl-[acyl-carrier-protein] C-acyltransferase (decarboxylating) (EC 2.3.1.0), encoded by RSAL33209_RS00345 and RSAL33209_RS04745 and RSAL33209_RS14450 and RSAL33209_RS04735.
- NADPH + H+ + 14-methyl-3-oxo-hexa-decanoyl-ACP <-> NADP + 14-methyl-3-hydroxy-hexa-decanoyl-ACP in the cytosol. 14-methyl-3-oxo-hexa-decanoyl-ACP:NADP+ oxidoreductase (EC 1.1.1.0), encoded by RSAL33209_RS09275 and RSAL33209_RS09425.
- 14-methyl-3-hydroxy-hexa-decanoyl-ACP -> H2O + 14-methyl-trans-hexa-dec-2-enoyl-ACP in the cytosol. 14-methyl-3-hydroxy-hexa-decanoyl-ACP hydro-lyase (EC 4.2.1.0), no gene assigned.
- NADPH + H+ + 14-methyl-trans-hexa-dec-2-enoyl-ACP -> NADP + 14-methyl-hexa-decanoyl-ACP in the cytosol. 14-methyl-trans-hexa-dec-2-enoyl-ACP:NADP+ oxidoreductase (A-specific) (EC 1.3.1.0), encoded by RSAL33209_RS09270.
- 24 UDP-N-acetylglucosamine + Anteisoheptadecanoyllipoteichoic acid (n=24), linked, unsubstituted <-> 24 UDP + Anteisoheptadecanoyllipoteichoic acid (n=24), linked, N-acetyl-D-glucosamine in the cytosol. anteisoheptadecanoyl-lipoteichoic acid synthesis (n=24), linked, N-acetylglucosamine substituted (EC 2.7.8.-), encoded by RSAL33209_RS06235.
- Citrate <-> Isocitrate in the cytosol. citrate hydroxymutase (EC 4.2.1.3), encoded by RSAL33209_RS10580. KEGG R01324.
- -> DNA replication in the cytosol. DNA replication, encoded by RSAL33209_RS11490 and RSAL33209_RS01660 and RSAL33209_RS00005 and RSAL33209_RS12945 and RSAL33209_RS01460 and RSAL33209_RS11485 and RSAL33209_RS10680 and RSAL33209_RS10975 and RSAL33209_RS12115 and RSAL33209_RS08620 and RSAL33209_RS14755 and RSAL33209_RS15505 and RSAL33209_RS07755 and RSAL33209_RS00010 and RSAL33209_RS10725 and RSAL33209_RS00030 and RSAL33209_RS00035 and RSAL33209_RS08530 and RSAL33209_RS12795.
- Isopentenyldiphosphate + all-trans-Heptaprenyl diphosphate -> PPi + H+ + Farnesylfarnesylgeraniol in the cytosol. rxn12008 (EC 2.5.1.-), encoded by RSAL33209_RS11665. KEGG R05611.
- Isopentenyldiphosphate + Farnesylfarnesylgeraniol -> PPi + H+ + Solanesyl diphosphate in the cytosol. (E)-octaprenyl-diphosphate:isopentenyl-diphosphate octaprenyltranstransferase (EC 2.5.1.-, 2.5.1.84, 2.5.1.85), encoded by RSAL33209_RS11665. KEGG R07267.
- H2O + gly-asp-L <-> Glycine + L-Aspartate in the cytosol. aminopeptidase (EC 3.4.13.18), encoded by (RSAL33209_RS01190 and RSAL33209_RS09410 and RSAL33209_RS14530) or RSAL33209_RS10760 or RSAL33209_RS14425.
- H2O + Gly-Phe <-> Glycine + L-Phenylalanine in the cytosol. Gly-Phe aminopeptidase (EC 3.4.11.2), encoded by (RSAL33209_RS01190 and RSAL33209_RS09410 and RSAL33209_RS14530) or RSAL33209_RS10760 or RSAL33209_RS14425.
- H2O + L-alanylglycine <-> Glycine + L-Alanine in the cytosol. aminopeptidase (EC 3.4.13.18), encoded by (RSAL33209_RS01190 and RSAL33209_RS09410 and RSAL33209_RS14530) or RSAL33209_RS10760 or RSAL33209_RS14425.
- H2O + Gly-Tyr <-> Glycine + L-Tyrosine in the cytosol. Gly-Try aminopeptidase (EC 3.4.11.2), encoded by (RSAL33209_RS01190 and RSAL33209_RS09410 and RSAL33209_RS14530) or RSAL33209_RS10760 or RSAL33209_RS14425.
- H2O + Gly-Gln <-> Glycine + L-Glutamine in the cytosol. aminopeptidase (EC 3.4.13.18), encoded by (RSAL33209_RS01190 and RSAL33209_RS09410 and RSAL33209_RS14530) or RSAL33209_RS10760 or RSAL33209_RS14425.
- H2O + Gly-Cys <-> Glycine + L-Cysteine in the cytosol. Gly-Cys aminopeptidase (EC 3.4.11.2), encoded by (RSAL33209_RS01190 and RSAL33209_RS09410 and RSAL33209_RS14530) or RSAL33209_RS10760 or RSAL33209_RS14425.
- H2O + gly-glu-L <-> L-Glutamate + Glycine in the cytosol. methionyl aminopeptidase, encoded by (RSAL33209_RS01190 and RSAL33209_RS09410 and RSAL33209_RS14530) or RSAL33209_RS10760 or RSAL33209_RS14425.
- ATP + L-Glutamate + 10-Formyltetrahydrofolate -> ADP + Phosphate + H+ + 10-Formyl-THF-L-glutamate in the cytosol. 10-Formyltetrahydrofolate:L-glutamate ligase (ADP-forming) (EC 6.3.2.12, 6.3.2.17), encoded by RSAL33209_RS14325. KEGG R01654.
- H2O + ala-L-glu-L <-> L-Glutamate + L-Alanine in the cytosol. methionyl aminopeptidase, encoded by (RSAL33209_RS01190 and RSAL33209_RS09410 and RSAL33209_RS14530) or RSAL33209_RS10760 or RSAL33209_RS14425.
- 2-Oxoglutarate + 4-Hydroxy-L-glutamate <-> L-Glutamate + 4-Hydroxy-2-oxoglutarate in the cytosol. 4-Hydroxy-L-glutamate:2-oxoglutarate aminotransferase (EC 2.6.1.23), encoded by RSAL33209_RS07785 and RSAL33209_RS02780 and RSAL33209_RS04235. KEGG R03266.
- H2O + ala-L-Thr-L <-> L-Alanine + L-Threonine in the cytosol. methionyl aminopeptidase, encoded by (RSAL33209_RS01190 and RSAL33209_RS09410 and RSAL33209_RS14530) or RSAL33209_RS10760 or RSAL33209_RS14425.
- H2O + Ala-Gln <-> L-Alanine + L-Glutamine in the cytosol. aminopeptidase (EC 3.4.13.18), encoded by (RSAL33209_RS01190 and RSAL33209_RS09410 and RSAL33209_RS14530) or RSAL33209_RS10760 or RSAL33209_RS14425.
- H2O + ala-L-asp-L <-> L-Alanine + L-Aspartate in the cytosol. aminopeptidase (EC 3.4.13.18), encoded by (RSAL33209_RS01190 and RSAL33209_RS09410 and RSAL33209_RS14530) or RSAL33209_RS10760 or RSAL33209_RS14425.
- H2O + Ala-His <-> L-Alanine + L-Histidine in the cytosol. aminopeptidase (EC 3.4.13.18), encoded by (RSAL33209_RS01190 and RSAL33209_RS09410 and RSAL33209_RS14530) or RSAL33209_RS10760 or RSAL33209_RS14425.
- H2O + H+ + met-L-ala-L <-> L-Alanine + L-Methionine in the cytosol. methionyl aminopeptidase, encoded by (RSAL33209_RS01190 and RSAL33209_RS09410 and RSAL33209_RS14530) or RSAL33209_RS10760 or RSAL33209_RS14425.
- H2O + Gly-Met <-> Glycine + L-Methionine in the cytosol. aminopeptidase (EC 3.4.13.18), encoded by (RSAL33209_RS01190 and RSAL33209_RS09410 and RSAL33209_RS14530) or RSAL33209_RS10760 or RSAL33209_RS14425.
- H2O + Gly-Leu <-> Glycine + L-Leucine in the cytosol. Gly-Leu aminopeptidase (EC 3.4.11.2), encoded by (RSAL33209_RS01190 and RSAL33209_RS09410 and RSAL33209_RS14530) or RSAL33209_RS10760 or RSAL33209_RS14425.
- H2O + gly-asn-L <-> Glycine + L-Asparagine in the cytosol. methionyl aminopeptidase, encoded by (RSAL33209_RS01190 and RSAL33209_RS09410 and RSAL33209_RS14530) or RSAL33209_RS10760 or RSAL33209_RS14425.
- NADPH + H+ + 14-methyl-trans-pentadec-2-enoyl-ACP -> NADP + 14-methyl-pentadecanoyl-ACP in the cytosol. 14-methyl-trans-pentadec-2-enoyl-ACP:NADP+ oxidoreductase (A-specific) (EC 1.3.1.0), encoded by RSAL33209_RS09270.
- NADPH + H+ + 10-methyl-trans-undec-2-enoyl-ACP -> NADP + 10-methyl-undecanoyl-ACP in the cytosol. 10-methyl-trans-undec-2-enoyl-ACP:NADP+ oxidoreductase (A-specific) (EC 1.3.1.0), encoded by RSAL33209_RS09270.
- Malonyl-acyl-carrierprotein- + 10-methyl-undecanoyl-ACP -> CO2 + ACP + 12-methyl-3-oxo-tridecanoyl-ACP in the cytosol. 10-methyl-undecanoyl-ACP:malonyl-[acyl-carrier-protein] C-acyltransferase (decarboxylating) (EC 2.3.1.0), encoded by RSAL33209_RS00345 and RSAL33209_RS04745 and RSAL33209_RS14450 and RSAL33209_RS04735.
- NADPH + H+ + 12-methyl-3-oxo-tridecanoyl-ACP <-> NADP + 12-methyl-3-hydroxy-tridecanoyl-ACP in the cytosol. 12-methyl-3-oxo-tridecanoyl-ACP:NADP+ oxidoreductase (EC 1.1.1.0), encoded by RSAL33209_RS09275 and RSAL33209_RS09425.
- NAD + TTP <-> NADP + H+ + dTDP in the cytosol. NAD kinase (dTTP) (EC 2.7.1.23), encoded by RSAL33209_RS03475.
- 24 UDP-N-acetylglucosamine + Palmitoyllipoteichoic acid (n=24), linked, unsubstituted <-> 24 UDP + Palmitoyllipoteichoic acid (n=24), linked, N-acetyl-D-glucosamine in the cytosol. palmitoyl-lipoteichoic acid synthesis (n=24), linked, N-acetylglucosamine substituted (EC 2.7.8.-), encoded by RSAL33209_RS06235.
- H2O + gly-pro-L -> Glycine + L-Proline in the cytosol. methionyl aminopeptidase, encoded by (RSAL33209_RS01190 and RSAL33209_RS09410 and RSAL33209_RS14530) or RSAL33209_RS10760 or RSAL33209_RS14425.
- O2 + 2 2-Methylbutyryl-CoA -> 2 H2O + 2 Tiglyl-CoA in the cytosol. (S)-2-methylbutanoyl-CoA:oxygen 2,3-oxidoreductase (EC 1.3.99.2), encoded by RSAL33209_RS09470.
- ATP + CoA + fa4 -> PPi + AMP + fa4coa in the cytosol. FACOAL150(anteiso) (EC 6.2.1.3), encoded by RSAL33209_RS15100 and RSAL33209_RS03235 and RSAL33209_RS09325 and RSAL33209_RS11160 and RSAL33209_RS16295.
- NADPH + H+ + 8-methyl-trans-non-2-enoyl-ACP -> NADP + 8-methyl-nonanoyl-ACP in the cytosol. 8-methyl-trans-non-2-enoyl-ACP:NADP+ oxidoreductase (A-specific) (EC 1.3.1.0), encoded by RSAL33209_RS09270.
- Malonyl-acyl-carrierprotein- + 8-methyl-nonanoyl-ACP -> CO2 + ACP + 10-methyl-3-oxo-undecanoyl-ACP in the cytosol. 8-methyl-nonanoyl-ACP:malonyl-[acyl-carrier-protein] C-acyltransferase (decarboxylating) (EC 2.3.1.0), encoded by RSAL33209_RS00345 and RSAL33209_RS04745 and RSAL33209_RS04735 and RSAL33209_RS14450.
- NADPH + H+ + 10-methyl-3-oxo-undecanoyl-ACP <-> NADP + 10-methyl-3-hydroxy-undecanoyl-ACP in the cytosol. 10-methyl-3-oxo-undecanoyl-ACP:NADP+ oxidoreductase (EC 1.1.1.0), encoded by RSAL33209_RS09275 and RSAL33209_RS09425.
- NADPH + H+ + 6-methyl-trans-hept-2-enoyl-ACP -> NADP + 6-methyl-heptanoyl-ACP in the cytosol. 6-methyl-trans-hept-2-enoyl-ACP:NADP+ oxidoreductase (A-specific) (EC 1.3.1.0), encoded by RSAL33209_RS09270.
- Malonyl-acyl-carrierprotein- + 6-methyl-heptanoyl-ACP -> CO2 + ACP + 8-methyl-3-oxo-nonanoyl-ACP in the cytosol. 6-methyl-heptanoyl-ACP:malonyl-[acyl-carrier-protein] C-acyltransferase (decarboxylating) (EC 2.3.1.0), encoded by RSAL33209_RS00345 and RSAL33209_RS04745 and RSAL33209_RS14450 and RSAL33209_RS04735.
- NADPH + H+ + 8-methyl-3-oxo-nonanoyl-ACP <-> NADP + 8-methyl-3-hydroxy-nonanoyl-ACP in the cytosol. 8-methyl-3-oxo-nonanoyl-ACP:NADP+ oxidoreductase (EC 1.1.1.0), encoded by RSAL33209_RS09275 and RSAL33209_RS09425.
- 24 UDP-N-acetylglucosamine + Anteisopentadecanoyllipoteichoic acid (n=24), linked, unsubstituted <-> 24 UDP + Anteisopentadecanoyllipoteichoic acid (n=24), linked, N-acetyl-D-glucosamine in the cytosol. anteisopentadecanoyl-lipoteichoic acid synthesis (n=24), linked, N-acetylglucosamine substituted (EC 2.7.8.-), encoded by RSAL33209_RS06235.
- ATP + H2CO3 + AIR -> ADP + Phosphate + H+ + 5'-Phosphoribosyl-4-carboxy-5-aminoimidazole in the cytosol. NCAIR synthetase and NCAIR mutase, encoded by RSAL33209_RS13305 and RSAL33209_RS13300.
- Acetyl-CoA + Carboxybiotin-carboxyl-carrier protein -> Malonyl-CoA + Holo-[carboxylase] in the cytosol. Acetyl-CoA:carbon-dioxide ligase (ADP-forming) (EC 6.4.1.2), encoded by RSAL33209_RS12980. KEGG R04386.
- H+ + dATP + GMP <-> GDP + dADP in the cytosol. guanylate kinase (GMP:dATP), encoded by RSAL33209_RS08640.
- -> RNA transcription in the cytosol. RNA transcription, encoded by RSAL33209_RS09655 and RSAL33209_RS10735 and RSAL33209_RS15585 and RSAL33209_RS15645 and RSAL33209_RS07765 and RSAL33209_RS09365 and RSAL33209_RS04660 and RSAL33209_RS09650 and RSAL33209_RS02760.
- O2 + 4 H+ + 4 Cytochrome c2+ <-> 2 H2O + 4 Cytochrome c3+ in the cytosol. Ferrocytochrome-c:oxygen oxidoreductase (EC 1.7.2.1, 1.9.3.1), encoded by RSAL33209_RS06890 or RSAL33209_RS06885 or RSAL33209_RS06850. KEGG R00081.
- H2O + Ala-Leu -> L-Alanine + L-Leucine in the cytosol. aminopeptidase (EC 3.4.13.18), encoded by (RSAL33209_RS01190 and RSAL33209_RS09410 and RSAL33209_RS14530) or RSAL33209_RS10760 or RSAL33209_RS14425.
- ATP + CoA + fa12 -> PPi + AMP + fa12coa in the cytosol. FACOAL170(anteiso) (EC 6.2.1.3), encoded by RSAL33209_RS15100 and RSAL33209_RS03235 and RSAL33209_RS09325 and RSAL33209_RS11160 and RSAL33209_RS16295.
- -> Protein biosynthesis in the cytosol. Protein biosynthesis, encoded by RSAL33209_RS01230 and RSAL33209_RS07770 and RSAL33209_RS07580 and RSAL33209_RS08760 and RSAL33209_RS08790 and RSAL33209_RS14310 and RSAL33209_RS01730 and RSAL33209_RS02205 and RSAL33209_RS07585 and RSAL33209_RS09570 and RSAL33209_RS04260 and RSAL33209_RS15510 and RSAL33209_RS14285 and RSAL33209_RS09585 and RSAL33209_RS09525 and RSAL33209_RS09375 and RSAL33209_RS09540 and RSAL33209_RS12640 and RSAL33209_RS09490 and RSAL33209_RS03190 and RSAL33209_RS05605 and RSAL33209_RS03260 and RSAL33209_RS09550 and RSAL33209_RS09545 and RSAL33209_RS12650 and RSAL33209_RS14175 and RSAL33209_RS14290 and RSAL33209_RS08515 and RSAL33209_RS09485 and RSAL33209_RS09520 and RSAL33209_RS09510 and RSAL33209_RS14055 and RSAL33209_RS08745 and RSAL33209_RS09610 and RSAL33209_RS05600 and RSAL33209_RS09575 and RSAL33209_RS04665 and RSAL33209_RS14150 and RSAL33209_RS04280 and RSAL33209_RS09580 and RSAL33209_RS08785 and RSAL33209_RS09565 and RSAL33209_RS04285 and RSAL33209_RS09360 and RSAL33209_RS04645 and RSAL33209_RS14330 and RSAL33209_RS05595 and RSAL33209_RS15495 and RSAL33209_RS09555 and RSAL33209_RS06175 and RSAL33209_RS02840 and RSAL33209_RS04525 and RSAL33209_RS03255 and RSAL33209_RS04565 and RSAL33209_RS09505 and RSAL33209_RS09560 and RSAL33209_RS15650 and RSAL33209_RS15500 and RSAL33209_RS09370 and RSAL33209_RS03185 and RSAL33209_RS09240 and RSAL33209_RS08895 and RSAL33209_RS08550 and RSAL33209_RS03430 and RSAL33209_RS07325 and RSAL33209_RS09605 and RSAL33209_RS10405 and RSAL33209_RS09535 and RSAL33209_RS09495 and RSAL33209_RS09500 and RSAL33209_RS14345 and RSAL33209_RS12645 and RSAL33209_RS09515.
- NADPH + H+ + trans-Octodec-2-enoyl-ACP -> NADP + Octodecanoyl-ACP in the cytosol. Octodecanoyl-ACP:NADP+ oxidoreductase (A-specific) (EC 1.3.1.0), encoded by RSAL33209_RS09270.
- NADPH + H+ + 4-methyl-trans-pent-2-enoyl-ACP -> NADP + 4-methyl-pentanoyl-ACP in the cytosol. 4-methyl-trans-pent-2-enoyl-ACP:NADP+ oxidoreductase (A-specific) (EC 1.3.1.0), encoded by RSAL33209_RS09270.
- Malonyl-acyl-carrierprotein- + 4-methyl-pentanoyl-ACP -> CO2 + ACP + 6-methyl-3-oxo-heptanoyl-ACP in the cytosol. 4-methyl-pentanoyl-ACP:malonyl-[acyl-carrier-protein] C-acyltransferase (decarboxylating) (EC 2.3.1.0), encoded by RSAL33209_RS00345 and RSAL33209_RS04745 and RSAL33209_RS04735 and RSAL33209_RS14450.
- NADPH + H+ + 6-methyl-3-oxo-heptanoyl-ACP <-> NADP + 6-methyl-3-hydroxy-heptanoyl-ACP in the cytosol. 6-methyl-3-oxo-heptanoyl-ACP:NADP+ oxidoreductase (EC 1.1.1.0), encoded by RSAL33209_RS09275 and RSAL33209_RS09425.
- NADPH + H+ + 12-methyl-trans-tridec-2-enoyl-ACP -> NADP + 12-methyl-tridecanoyl-ACP in the cytosol. 12-methyl-trans-tridec-2-enoyl-ACP:NADP+ oxidoreductase (A-specific) (EC 1.3.1.0), encoded by RSAL33209_RS09270.
- Malonyl-acyl-carrierprotein- + 12-methyl-tridecanoyl-ACP -> CO2 + ACP + 14-methyl-3-oxo-pentadecanoyl-ACP in the cytosol. 12-methyl-tridecanoyl-ACP:malonyl-[acyl-carrier-protein] C-acyltransferase (decarboxylating) (EC 2.3.1.0), encoded by RSAL33209_RS00345 and RSAL33209_RS04745 and RSAL33209_RS04735 and RSAL33209_RS14450.
- NADPH + H+ + 14-methyl-3-oxo-pentadecanoyl-ACP <-> NADP + 14-methyl-3-hydroxy-pentadecanoyl-ACP in the cytosol. 14-methyl-3-oxo-pentadecanoyl-ACP:NADP+ oxidoreductase (EC 1.1.1.0), encoded by RSAL33209_RS09275 and RSAL33209_RS09425.
- ATP + D-Fructose <-> ADP + H+ + D-fructose-6-phosphate in the cytosol. ATP:D-fructose 6-phosphotransferase (EC 2.7.1.1, 2.7.1.4), encoded by RSAL33209_RS00395. KEGG R00760.
- D-mannose-6-phosphate <-> D-fructose-6-phosphate in the cytosol. D-mannose-6-phosphate aldose-ketose-isomerase (EC 5.3.1.8), encoded by RSAL33209_RS13315. KEGG R00772.
- D-glucose-6-phosphate <-> D-fructose-6-phosphate in the cytosol. D-glucose-6-phosphate aldose-ketose-isomerase (EC 5.3.1.9), encoded by RSAL33209_RS09945. KEGG R00771.
- ALCTT <-> 2-Oxo-3-hydroxyisovalerate in the cytosol. 2-Acetolactate methylmutase (EC 5.4.99.3), encoded by RSAL33209_RS04505. KEGG R03052.
- hexadecanoyl-acp + Malonyl-acyl-carrierprotein- -> CO2 + ACP + 3-Oxooctodecanoyl-ACP in the cytosol. 3-Oxooctodecanoyl-ACP:malonyl-[acyl-carrier-protein] C-acyltransferase (decarboxylating) (EC 2.3.1.0), encoded by RSAL33209_RS00345 and RSAL33209_RS04745 and RSAL33209_RS14450 and RSAL33209_RS04735.
- NADPH + H+ + 3-Oxooctodecanoyl-ACP <-> NADP + 3-Hydroxyoctodecanoyl-ACP in the cytosol. 3-Hydroxyoctodecanoyl-ACP:NADP+ oxidoreductase (EC 1.1.1.0), encoded by RSAL33209_RS09275 and RSAL33209_RS09425.
- 24 UDP-N-acetylglucosamine + Isopentadecanoyllipoteichoic acid (n=24), linked, unsubstituted <-> 24 UDP + Isopentadecanoyllipoteichoic acid (n=24), linked, N-acetyl-D-glucosamine in the cytosol. isopentadecanoyl-lipoteichoic acid synthesis (n=24), linked, N-acetylglucosamine substituted (EC 2.7.8.-), encoded by RSAL33209_RS06235.
- H2O + 5-Hydroxyisourate -> CO2 + H+ + (R)-Allantoin in the cytosol. rxn04132, no gene assigned. KEGG R06063.
- ATP + DKH <-> ADP + H+ + DKHP in the cytosol. ATP:5-dehydro-2-deoxy-D-gluconate 6-phosphotransferase, encoded by RSAL33209_RS01525.
- 3 H2O + H2S + 3 Oxidizedferredoxin <-> 6 H+ + Sulfite + 3 Reducedferredoxin in the cytosol. sulphite reductase (EC 1.8.7.1), encoded by RSAL33209_RS11610.
- 24 UDP-N-acetylglucosamine + Isoheptadecanoyllipoteichoic acid (n=24), linked, unsubstituted <-> 24 UDP + Isoheptadecanoyllipoteichoic acid (n=24), linked, N-acetyl-D-glucosamine in the cytosol. isoheptadecanoyl-lipoteichoic acid synthesis (n=24), linked, N-acetylglucosamine substituted (EC 2.7.8.-), encoded by RSAL33209_RS06235.
- ATP + CoA + fa1 -> PPi + AMP + fa1coa in the cytosol. FACOAL140(ISO) (EC 6.2.1.3), encoded by RSAL33209_RS15100 and RSAL33209_RS03235 and RSAL33209_RS09325 and RSAL33209_RS11160 and RSAL33209_RS16295.
- H2O + Glycerone-phosphate -> Phosphate + Glycerone in the cytosol. Glycerone phosphate phosphohydrolase (alkaline optimum) (EC 3.1.3.1, 3.1.3.2), encoded by RSAL33209_RS09350. KEGG R01010.
- ATP + CoA + fa11 -> PPi + AMP + fa11coa in the cytosol. FACOAL170(ISO) (EC 6.2.1.3), encoded by RSAL33209_RS15100 and RSAL33209_RS03235 and RSAL33209_RS09325 and RSAL33209_RS11160 and RSAL33209_RS16295.
- 24 UDP-N-acetylglucosamine + Stearoyllipoteichoic acid (n=24), linked, unsubstituted <-> 24 UDP + Stearoyllipoteichoic acid (n=24), linked, N-acetyl-D-glucosamine in the cytosol. stearoyl-lipoteichoic acid synthesis (n=24), linked, N-acetylglucosamine substituted (EC 2.7.8.-), encoded by RSAL33209_RS06235.
- ATP + CoA + fa3 -> PPi + AMP + fa3coa in the cytosol. FACOAL150(ISO) (EC 6.2.1.3), encoded by RSAL33209_RS15100 and RSAL33209_RS03235 and RSAL33209_RS09325 and RSAL33209_RS11160 and RSAL33209_RS16295.
- NAD + Dihydrolipoamide <-> NADH + H+ + Lipoamide in the cytosol. Dihydrolipoamide:NAD+ oxidoreductase (EC 1.8.1.4), encoded by RSAL33209_RS10765 or RSAL33209_RS13035. KEGG R01698.
- 24 UDP-N-acetylglucosamine + Isohexadecanoyllipoteichoic acid (n=24), linked, unsubstituted <-> 24 UDP + Isohexadecanoyllipoteichoic acid (n=24), linked, N-acetyl-D-glucosamine in the cytosol. isohexadecanoyl-lipoteichoic acid synthesis (n=24), linked, N-acetylglucosamine substituted (EC 2.7.8.-), encoded by RSAL33209_RS06235.
- H2O + cellobiose 6-phoshate -> D-Glucose + D-glucose-6-phosphate in the cytosol. 6-phospho-beta-D-glucosyl-(1->4)-D-glucose 6-phosphoglucohydrolase (EC 3.2.1.86), encoded by RSAL33209_RS07435 and RSAL33209_RS14995. KEGG R00839.
- H2O + 5-Hydroxyisourate -> CO2 + H+ + Allantoin in the cytosol. rxn04133, no gene assigned. KEGG R06064.
- H2O + Acetamide -> NH3 + Acetate in the cytosol. Acetamide amidohydrolase (EC 3.5.1.4), encoded by RSAL33209_RS14895. KEGG R00321.
- 24 UDP-N-acetylglucosamine + Myristoyllipoteichoic acid (n=24), linked, unsubstituted <-> 24 UDP + Myristoyllipoteichoic acid (n=24), linked, N-acetyl-D-glucosamine in the cytosol. myristoyl-lipoteichoic acid synthesis (n=24), linked, N-acetylglucosamine substituted (EC 2.7.8.-), encoded by RSAL33209_RS06235.
- H2O + Cystathionine -> NH3 + Pyruvate + Homocysteine in the cytosol. Cystathionine L-homocysteine-lyase (deaminating) (EC 4.4.1.8), encoded by RSAL33209_RS12530. KEGG R01285.
- TPP + ALCTT <-> Pyruvate + 2-Hydroxyethyl-ThPP in the cytosol. 2-Acetolactate pyruvate-lyase (carboxylating) (EC 2.2.1.6), encoded by RSAL33209_RS04495 and RSAL33209_RS04500. KEGG R03050.
- 2-Oxobutyrate + 2-Hydroxyethyl-ThPP <-> TPP + 2-Aceto-2-hydroxybutanoate in the cytosol. (S)-2-Aceto-2-hydroxybutanoate pyruvate-lyase (carboxylating) (EC 2.2.1.6), encoded by RSAL33209_RS04495 and RSAL33209_RS04500. KEGG R04673.
- O2 + 2 Isobutyryl-CoA -> 2 H2O + 2 Methacrylyl-CoA in the cytosol. 2-Methylpropanoyl-CoA:oxygen 2,3-oxidoreductase (EC 1.3.99.2), encoded by RSAL33209_RS09470.
- 24 UDP-N-acetylglucosamine + Isotetradecanoyllipoteichoic acid (n=24), linked, unsubstituted <-> 24 UDP + Isotetradecanoyllipoteichoic acid (n=24), linked, N-acetyl-D-glucosamine in the cytosol. isotetradecanoyl-lipoteichoic acid synthesis (n=24), linked, N-acetylglucosamine substituted (EC 2.7.8.-), encoded by RSAL33209_RS06235.
- Palmitoyl-CoA + 1-hexadecanoyl-sn-glycerol 3-phosphate -> CoA + 1,2-dihexadecanoyl-sn-glycerol 3-phosphate in the cytosol. palmitoyl-1-acylglycerol-3-phosphate O-acyltransferase (EC 2.3.1.51), encoded by RSAL33209_RS07825 and RSAL33209_RS10065 and RSAL33209_RS12865 and RSAL33209_RS11140.
- NAD + 4-Hydroxy-benzylalcohol -> NADH + H+ + p-Hydroxybenzaldehyde in the cytosol. 4-hydroxy-benzyl-alcohol dehydrogenase, no gene assigned.
- O2 + 2-Octaprenyl-6-methoxyphenol -> H2O + 2-Octaprenyl-6-methoxy-1,4-benzoquinone in the cytosol. 2-octaprenyl-6-methoxyphenol hydroxylase, no gene assigned.
- O2 + 2 2-Octaprenylphenol -> 2 2-Octaprenyl-6-hydroxyphenol in the cytosol. 2-octaprenylphenol hydroxylase, no gene assigned.
- 2 Phosphatidylglycerol dioctadecanoyl -> Glycerol + Stearoylcardiolipin (B. subtilis) in the cytosol. stearoyl-cardiolipin synthase, no gene assigned.
- H2O + trdox + Peptide-L-methionine <-> trdrd + Peptide-L-methionine (R)-S-oxide in the cytosol. peptide-methionine:thioredoxin-disulfide S-oxidoreductase (EC 1.8.4.12), encoded by RSAL33209_RS10510. KEGG R07607.
- H2O2 + trdrd -> 2 H2O + trdox in the cytosol. hydrogen peroxide reductase (thioredoxin) (EC 1.11.1.-), encoded by RSAL33209_RS15610 and RSAL33209_RS03795.
- S-Adenosyl-L-methionine + Putrescine -> CO2 + 5-Methylthioadenosine + Spermidine in the cytosol. Spermidine synthase, no gene assigned.
- H+ + 5-Methylthioadenosine + L-Homoserine -> H2O + S-Adenosyl-L-methionine in the cytosol. S-Adenosyl-L-methionine hydrolase (EC 3.3.1.2), no gene assigned. KEGG R00175.